acetateaerobicNH4 (SBRG/MetPath): Histidine Metabolism
Organism: Escherichia coli str. K-12 substr. MG1655
10 reactions and 9 genes.

1. Phosphoribosylpyrophosphate synthetase, EC 2.7.6.1
   ATP + Alpha-D-Ribose 5-phosphate <-> AMP + H+ + 5-Phospho-alpha-D-ribose 1-diphosphate  (cytosol)
   Genes: prs

2. ATP phosphoribosyltransferase, EC 2.4.2.17
   ATP + 5-Phospho-alpha-D-ribose 1-diphosphate -> Diphosphate + 1-(5-Phosphoribosyl)-ATP  (cytosol)
   Genes: hisG

3. Phosphoribosyl-ATP pyrophosphatase, EC 3.6.1.31
   H2O + 1-(5-Phosphoribosyl)-ATP -> H+ + Diphosphate + 1-(5-Phosphoribosyl)-AMP  (cytosol)
   Genes: hisI

4. Phosphoribosyl-AMP cyclohydrolase, EC 3.5.4.19
   H2O + 1-(5-Phosphoribosyl)-AMP -> 1-(5-Phosphoribosyl)-5-[(5-phosphoribosylamino)methylideneamino]imidazole-4-carboxamide  (cytosol)
   Genes: hisI

5. 1-(5-phosphoribosyl)-5-[(5-phosphoribosylamino)methylideneamino)imidazole-4-carboxamide isomerase, EC 5.3.1.16
   1-(5-Phosphoribosyl)-5-[(5-phosphoribosylamino)methylideneamino]imidazole-4-carboxamide <-> 5-[(5-phospho-1-deoxyribulos-1-ylamino)methylideneamino]-1-(5-phosphoribosyl)imidazole-4-carboxamide  (cytosol)
   Genes: hisA

6. Imidazole-glycerol-3-phosphate synthase, EC 2.4.2.-, 4.1.3.-, 4.3.2.
   L-Glutamine + 5-[(5-phospho-1-deoxyribulos-1-ylamino)methylideneamino]-1-(5-phosphoribosyl)imidazole-4-carboxamide -> 5-Amino-1-(5-Phospho-D-ribosyl)imidazole-4-carboxamide + D-erythro-1-(Imidazol-4-yl)glycerol 3-phosphate + L-Glutamate + H+  (cytosol)
   Genes: hisH and hisF

7. Imidazoleglycerol-phosphate dehydratase, EC 4.2.1.19
   D-erythro-1-(Imidazol-4-yl)glycerol 3-phosphate -> H2O + 3-(Imidazol-4-yl)-2-oxopropyl phosphate  (cytosol)
   Genes: hisB

8. Histidinol-phosphate transaminase, EC 2.6.1.9
   L-Glutamate + 3-(Imidazol-4-yl)-2-oxopropyl phosphate -> 2-Oxoglutarate + L-Histidinol phosphate  (cytosol)
   Genes: hisC

9. Histidinol-phosphatase, EC 3.1.3.15
   H2O + L-Histidinol phosphate -> L-Histidinol + Phosphate  (cytosol)
   Genes: hisB

10. Histidinol dehydrogenase, EC 1.1.1.23
   H2O + L-Histidinol + 2 Nicotinamide adenine dinucleotide -> 3 H+ + L-Histidine + 2 Nicotinamide adenine dinucleotide - reduced  (cytosol)
   Genes: hisD

Genes: hisG, hisD, hisB, hisC, hisH, hisF, hisI, hisA, prs